Path2Models BMID000000140542: Valine, leucine and isoleucine biosynthesis
Organism: Bacillus atrophaeus (strain 1942)
24 reactions and 29 genes.
The model assigns no subsystems; reactions are grouped by the KEGG pathway of their KEGG reaction, so a group may be only a fragment of its pathway. Arrows are two-way because the pipeline did not curate directions.

1. R03898 (MNXR15483_i), EC 4.2.1.35
   H2O + citraconate(2-) <-> D-erythro-3-methylmalate(2-)  (intracellular)
   Genes: BATR1942_11895 or BATR1942_11900

2. (2R,3S)-3-methylmalate:NAD+ oxidoreductase (MNXR14719_i), EC 1.1.1.85, 1.1.1.n5
   NADH(2-) + CO(2) + 2-oxobutanoate <-> D-erythro-3-methylmalate(2-) + NAD(+)  (intracellular)
   Genes: BATR1942_11905

3. L-leucine:NAD+ oxidoreductase (deaminating) (MNXR5732_i), EC 1.4.1.9
   H(+) + NADH(2-) + NH4(+) + 4-methyl-2-oxopentanoate <-> L-leucine zwitterion + H2O + NAD(+)  (intracellular)
   Genes: BATR1942_10345 or BATR1942_17230 or BATR1942_19840 or MetaCyc_GHTA_2070_MONOMER

4. L-Leucine:2-oxoglutarate aminotransferase (MNXR31792_i), EC 2.6.1.42, 2.6.1.6, 2.6.1.67
   4-methyl-2-oxopentanoate + L-glutamate <-> L-leucine zwitterion + 2-oxoglutarate  (intracellular)
   Genes: BATR1942_17230 or BATR1942_19840 or BATR1942_10345 or MetaCyc_GHTA_4011_MONOMER or MetaCyc_GHTA_3463_MONOMER

5. L-Valine:2-oxoglutarate aminotransferase (MNXR32586_i), EC 2.6.1.42, 2.6.1.6
   3-methyl-2-oxobutanoate + L-glutamate <-> L-valine zwitterion + 2-oxoglutarate  (intracellular)
   Genes: BATR1942_17230 or BATR1942_19840 or BATR1942_10345 or BATR1942_17665 or MetaCyc_GHTA_4011_MONOMER or MetaCyc_GHTA_3463_MONOMER

6. L-Isoleucine:2-oxoglutarate aminotransferase (MNXR31743_i), EC 2.6.1.42, 2.6.1.67
   2-oxoglutarate + L-isoleucine zwitterion <-> (S)-3-methyl-2-oxovalerate + L-glutamate  (intracellular)
   Genes: BATR1942_17230 or BATR1942_19840 or BATR1942_10345 or MetaCyc_GHTA_4011_MONOMER or MetaCyc_GHTA_3463_MONOMER

7. (R)-2,3-Dihydroxy-3-methylpentanoate hydro-lyase (MNXR1536_i), EC 4.2.1.9
   H2O + (S)-3-methyl-2-oxovalerate <-> (2R,3R)-2,3-dihydroxy-3-methylpentanoate  (intracellular)
   Genes: BATR1942_08785 or MetaCyc_GHTA_1758_MONOMER

8. (R)-2,3-Dihydroxy-3-methylpentanoate:NADP+ oxidoreductase (isomerizing) (MNXR15892_i), EC 1.1.1.86
   H(+) + (R)-3-hydroxy-3-methyl-2-oxopentanoate + NADPH <-> (2R,3R)-2,3-dihydroxy-3-methylpentanoate + NADP(+)  (intracellular)
   Genes: BATR1942_11915

9. (R)-2,3-Dihydroxy-3-methylbutanoate:NADP+ oxidoreductase (isomerizing) (MNXR15675_i), EC 1.1.1.86
   H(+) + 3-hydroxy-3-methyl-2-oxobutanoate + NADPH <-> NADP(+) + 2,3-dihydroxy-3-methylbutanoate  (intracellular)
   Genes: BATR1942_11915

10. 2,3-Dihydroxy-3-methylbutanoate hydro-lyase (MNXR1535_i), EC 4.2.1.9
   2,3-dihydroxy-3-methylbutanoate <-> H2O + 3-methyl-2-oxobutanoate  (intracellular)
   Genes: BATR1942_08785 or MetaCyc_GHTA_1758_MONOMER

11. acetyl-CoA:3-methyl-2-oxobutanoate C-acetyltransferase (thioester-hydrolysing, carboxymethyl-forming) (MNXR3135_i), EC 2.3.3.13, 4.1.3.12
   H2O + acetyl-CoA(4-) + 3-methyl-2-oxobutanoate <-> H(+) + CoA + (2S)-2-isopropylmalate(2-)  (intracellular)
   Genes: BATR1942_11910 or MetaCyc_GHTA_2384_MONOMER

12. 2-Isopropylmalate hydro-lyase (MNXR3134_i), EC 4.2.1.33
   (2S)-2-isopropylmalate(2-) <-> 2-isopropylmaleate(2-) + H2O  (intracellular)
   Genes: BATR1942_11895 or BATR1942_11900 or MetaCyc_GHTA_2381_MONOMER or MetaCyc_GHTA_2382_MONOMER

13. 3-Isopropylmalate hydro-lyase (MNXR3133_i), EC 4.2.1.33
   (2R,3S)-3-isopropylmalate(2-) <-> 2-isopropylmaleate(2-) + H2O  (intracellular)
   Genes: BATR1942_11895 or BATR1942_11900 or MetaCyc_GHTA_2381_MONOMER or MetaCyc_GHTA_2382_MONOMER

14. L-Valine:pyruvate aminotransferase (MNXR5342_i), EC 2.6.1.66
   3-methyl-2-oxobutanoate + L-alanine zwitterion <-> L-valine zwitterion + pyruvate  (intracellular)
   Genes: BATR1942_17665 or BATR1942_10345 or BATR1942_17230 or BATR1942_19840 or MetaCyc_GHTA_3548_MONOMER

15. pyruvate:2-oxobutanoate acetaldehydetransferase (decarboxylating) (MNXR385_i), EC 2.2.1.6, 4.1.3.18
   H(+) + 2-oxobutanoate + pyruvate <-> (S)-2-hydroxy-2-ethyl-3-oxobutanoate + CO(2)  (intracellular)
   Genes: BATR1942_11920 or BATR1942_11925 or BATR1942_15910 or MetaCyc_GHTA_2386_MONOMER or MetaCyc_GHTA_2387_MONOMER or MetaCyc_GHTA_3199_MONOMER

16. (S)-2-Aceto-2-hydroxybutanoate:NADP+ oxidoreductase (isomerizing) (MNXR15893_i), EC 1.1.1.86, 5.4.99.3
   (S)-2-hydroxy-2-ethyl-3-oxobutanoate <-> (R)-3-hydroxy-3-methyl-2-oxopentanoate  (intracellular)
   Genes: BATR1942_11915

17. pyruvate:pyruvate acetaldehydetransferase (decarboxylating) (MNXR392_i), EC 2.2.1.6, 4.1.3.18
   H(+) + 2 pyruvate <-> CO(2) + 2-acetyllactate  (intracellular)
   Genes: BATR1942_11920 or BATR1942_11925 or BATR1942_15910 or MetaCyc_GHTA_2386_MONOMER or MetaCyc_GHTA_2387_MONOMER or MetaCyc_GHTA_3199_MONOMER

18. 2-Acetolactate methylmutase (MNXR6714_i), EC 1.1.1.86, 5.4.99.3
   3-hydroxy-3-methyl-2-oxobutanoate <-> 2-acetyllactate  (intracellular)
   Genes: BATR1942_11915

19. R01652 (MNXR3962_i), EC 1.1.1.85
   H(+) + (2S)-2-isopropyl-3-oxosuccinate(2-) <-> CO(2) + 4-methyl-2-oxopentanoate  (intracellular)
   Genes: BATR1942_11905

20. L-Valine:NAD+ oxidoreductase(deaminating) (MNXR14818_i), EC 1.4.1.23, 1.4.1.9
   H(+) + NADH(2-) + NH4(+) + 3-methyl-2-oxobutanoate <-> L-valine zwitterion + H2O + NAD(+)  (intracellular)
   Genes: BATR1942_10345 or BATR1942_17230 or BATR1942_17665 or BATR1942_19840

21. 3-Isopropylmalate:NAD+ oxidoreductase (MNXR3132_i), EC 1.1.1.85
   H(+) + NADH(2-) + (2S)-2-isopropyl-3-oxosuccinate(2-) <-> NAD(+) + (2R,3S)-3-isopropylmalate(2-)  (intracellular)
   Genes: BATR1942_11905 or MetaCyc_GHTA_2383_MONOMER

22. L-Isoleucine:NAD+ oxidoreductase(deaminating) (MNXR14982_i), EC 1.4.1.9
   H2O + L-isoleucine zwitterion + NAD(+) <-> H(+) + NADH(2-) + NH4(+) + (S)-3-methyl-2-oxovalerate  (intracellular)
   Genes: BATR1942_10345 or BATR1942_17230 or BATR1942_19840

23. L-threonine ammonia-lyase (2-oxobutanoate-forming) (MNXR5058_i), EC 4.3.1.19
   NH4(+) + 2-oxobutanoate <-> L-threonine zwitterion  (intracellular)
   Genes: BATR1942_08735 or MetaCyc_GHTA_1165_MONOMER or MetaCyc_GHTA_1166_MONOMER or MetaCyc_GHTA_1748_MONOMER

24. (R)-2-Methylmalate hydro-lyase (MNXR7636_i), EC 4.2.1.35
   H2O + citraconate(2-) <-> D-citramalate(2-)  (intracellular)
   Genes: BATR1942_11895 or BATR1942_11900

Genes: BATR1942_08735, MetaCyc_GHTA_1165_MONOMER, MetaCyc_GHTA_1166_MONOMER, MetaCyc_GHTA_1748_MONOMER, BATR1942_10345, BATR1942_17230, BATR1942_19840, MetaCyc_GHTA_2070_MONOMER, BATR1942_17665, MetaCyc_GHTA_4011_MONOMER, MetaCyc_GHTA_3463_MONOMER, BATR1942_11895, BATR1942_11900, BATR1942_11905, BATR1942_11915, MetaCyc_GHTA_2381_MONOMER, MetaCyc_GHTA_2382_MONOMER, MetaCyc_GHTA_2383_MONOMER, BATR1942_11910, MetaCyc_GHTA_2384_MONOMER, MetaCyc_GHTA_3548_MONOMER, BATR1942_08785, MetaCyc_GHTA_1758_MONOMER, BATR1942_11920, BATR1942_11925, BATR1942_15910, MetaCyc_GHTA_2386_MONOMER, MetaCyc_GHTA_2387_MONOMER, MetaCyc_GHTA_3199_MONOMER